One subsystem of 230_or_mb1_mdr_rdr_dp_mb2_lib_bz_fix (JorgeAEP/JorgeEspejel_MasterThesis), a genome-scale metabolic model of an organism or community that the file does not name: 3 reactions and 4 genes.
The model file names no subsystems; reactions are grouped by the subsystem or pathway that their identifiers have in BiGG, VMH, KEGG or MetaCyc, so a group may be only a fragment of its pathway.

reaction | equation | compartment | EC | gene rule | PMID
2-dehydro-3-deoxy-phosphogluconate aldolase | 4 Hydroxy 2 oxoglutarate <-> Glyoxylate + Pyruvate | cytosol | 4.1.3.16, 4.1.3.42 | OLAFBI_01176 or OLAFBI_02132 | -
Glycine oxidase | Glycine + H2O + O2 -> Glyoxylate + Hydrogen peroxide + Ammonium | cytosol | 1.4.3.19, 1.4.3.3 | OLAFBI_03928 | -
(3R)-3-Hydroxybutanoyl-CoA hydro-lyase | (R)-3-Hydroxybutyryl-CoA <-> Crotonoyl-CoA + H2O | cytosol | 4.2.1.55 | OLAFBI_02964 | -

Genes: OLAFBI_01176, OLAFBI_02132, OLAFBI_03928, OLAFBI_02964

Subsystem: Glyoxylate and dicarboxylate metabolism